Transport Outer Membrane Porin in an organism or community that the file does not name
Subsystem of 144 (SBRG/bigg_models), a genome-scale metabolic model of an organism or community that the file does not name. It holds 20 reactions and 5 genes.

reaction | equation | compartment | EC | gene rule | PMID
DRIBtex: Deoxyribose transport via diffusion extracellular to periplasm | 2-Deoxy-D-ribose [extracellular] <=> 2-Deoxy-D-ribose [periplasm] | several | - | ECS88_0276 or ECS88_1492 or ECS88_2364 | -
3PGtex: 3 Phospho D glycerate transport via diffusion extracellular to periplasm | 3-Phospho-D-glycerate [extracellular] <=> 3-Phospho-D-glycerate [periplasm] | several | - | ECS88_0276 or ECS88_1492 or ECS88_2364 | -
SALCHSXtex: Salmochelin SX via diffusion extracellular to periplasm | Salmochelin-SX [extracellular] <=> Salmochelin-SX [periplasm] | several | - | ECS88_0276 or ECS88_1492 or ECS88_2364 | -
ICITtex: Citrate transport via diffusion extracellular to periplasm | Isocitrate [extracellular] <=> Isocitrate [periplasm] | several | - | ECS88_0276 or ECS88_1492 or ECS88_2364 | -
CYSItex: L cystine transport via diffusion extracellular to periplasm | L-Cystine [extracellular] <=> L-Cystine [periplasm] | several | - | ECS88_0276 or ECS88_1492 or ECS88_2364 | -
OAAtex: Oxaloacetate transport via diffusion extracellular to periplasm | Oxaloacetate [extracellular] <=> Oxaloacetate [periplasm] | several | 5.3.2.2 | ECS88_1492 or ECS88_0276 or ECS88_2364 | -
TETtex: Tetrathionate transport via diffusion extracellular to periplasm | Tetrathionate [extracellular] <=> Tetrathionate [periplasm] | several | - | ECS88_0276 or ECS88_1492 or ECS88_2364 | -
TAGtex: D Tagatose transport via diffusion extracellular to periplasm | D-Tagatose [extracellular] <=> D-Tagatose [periplasm] | several | - | ECS88_0276 or ECS88_1492 or ECS88_2364 | -
ACONCtex: Cisaconitat transport via diffusion extracellular to periplasm | cis-Aconitate [extracellular] <=> cis-Aconitate [periplasm] | several | - | ECS88_0276 or ECS88_1492 or ECS88_2364 | -
AIRStex: Aminoimidazole riboside transport via diffusion extracellular to periplasm | Aminoimidazole-riboside [extracellular] <=> Aminoimidazole-riboside [periplasm] | several | - | ECS88_0276 or ECS88_1492 or ECS88_2364 | -
AEPtex: AEP transport via diffusion extracellular to periplasm | 2-Aminoethylphosphonate [extracellular] <=> 2-Aminoethylphosphonate [periplasm] | several | - | ECS88_0276 or ECS88_1492 or ECS88_2364 | -
2PGtex: D Glycerate 2 phosphate transport via diffusion extracellular to periplasm | D-Glycerate-2-phosphate [extracellular] <=> D-Glycerate-2-phosphate [periplasm] | several | - | ECS88_0276 or ECS88_1492 or ECS88_2364 | -
FOAMtex: Formamide transport via diffusion extracellular to periplasm | Formamide [extracellular] <=> Formamide [periplasm] | several | - | ECS88_0276 or ECS88_1492 or ECS88_2364 | -
CLBtex: Cellobiose transport transport via diffusion extracellular to periplasm | cellobiose [extracellular] <=> Cellobiose [periplasm] | several | - | ECS88_0276 or ECS88_0957 or ECS88_1492 or ECS88_2364 | -
CLBtpp: Cellobiose transport via permease | Cellobiose [periplasm] => Cellobiose [cytosol] | several | - | ECS88_1610 | -
3hoxpactex: 3 hydroxyphenylacetic acid transport via diffusion extracellular to periplasm | 3 Hydroxyphenylacetic acid [extracellular] <=> 3 Hydroxyphenylacetic acid [periplasm] | several | - | ECS88_0276 or ECS88_0957 or ECS88_1492 or ECS88_2364 | -
GALAMtex: D Galactosamine transport transport via diffusion extracellular to periplasm | D Galactosamine [extracellular] <=> D Galactosamine [periplasm] | several | - | ECS88_0276 or ECS88_0957 or ECS88_1492 or ECS88_2364 | -
SALCNtex: Salicin transport transport via diffusion extracellular to periplasm | Salicin [extracellular] <=> Salicin [periplasm] | several | - | ECS88_0276 or ECS88_0957 or ECS88_1492 or ECS88_2364 | -
SALCtpp: Salicin transport via permease | Salicin [periplasm] => Salicin [cytosol] | several | - | ECS88_1610 | -
RAFFtex: Raffinose transport transport via diffusion extracellular to periplasm | Raffinose [extracellular] <=> Raffinose [periplasm] | several | - | ECS88_0276 or ECS88_0957 or ECS88_1492 or ECS88_2364 | -